P_copri_DSM18205 (cumbof/muODE): L-lysine degradation I
Organism: an organism or community that the file does not name
7 reactions and 3 genes.

- 2 H+ + NADH + beta-Alanine <=> H2O + NAD + 3-Aminopropanal in the cytosol. 3-aminopropanal:NAD+ oxidoreductase (EC 1.2.1.3), encoded by NZ_GG662014_1_295 or NZ_GG662014_1_735. KEGG R00904; MetaNetX MNXR95748.
- 2-Oxoglutarate + Putrescine => L-Glutamate + 4-Aminobutanal in the cytosol. putrescine:2-oxoglutarate aminotransferase (EC 2.6.1.82), encoded by NZ_GG662014_1_513. KEGG R01155; MetaNetX MNXR103337.
- 2-Oxoglutarate + 5-Aminopentanoate <=> L-Glutamate + 5-Oxopentanoate in the cytosol. 5-Aminopentanoate:2-oxoglutarate aminotransferase (EC 2.6.1.48), encoded by NZ_GG662014_1_513. KEGG R02274; MetaNetX MNXR95904.
- H2O + NAD + 5-Oxopentanoate <=> 2 H+ + NADH + Glutarate in the cytosol. glutarate-semialdehyde:NAD+ oxidoreductase (EC 1.2.1.20), encoded by NZ_GG662014_1_295. KEGG R02401; MetaNetX MNXR102248.
- H2O + NAD + 4-Aminobutanal => 2 H+ + NADH + GABA in the cytosol. 4-aminobutanal:NAD+ 1-oxidoreductase (EC 1.2.1.3), encoded by NZ_GG662014_1_295 or NZ_GG662014_1_735. KEGG R02549; MetaNetX MNXR95191.
- 4-Aminobutanal <=> H2O + 1-Pyrroline in the cytosol. rxn05118 (EC 2.6.1.82), encoded by NZ_GG662014_1_513. KEGG R07408; MetaNetX MNXR103470.
- 2 H2O + NAD + 1-Pyrroline => 2 H+ + NADH + GABA in the cytosol. 1-pyrroline dehydrogenase (EC 1.2.1.19), encoded by NZ_GG662014_1_295. MetaNetX MNXR114986.

Genes: NZ_GG662014_1_295, NZ_GG662014_1_735, NZ_GG662014_1_513